Purine metabolism in [Roseburia] sp. CAG:309 (metagenomic species pangenome msp_1490)
Subsystem of Gut microbiome atlas model msp_1490, a genome-scale metabolic model of [Roseburia] sp. CAG:309 (metagenomic species pangenome msp_1490). It holds 49 reactions.
The model file names no subsystems; reactions are grouped by the subsystem or pathway that their identifiers have in BiGG, VMH, KEGG or MetaCyc, so a group may be only a fragment of its pathway.

1. ATP phosphohydrolase (protein-secreting) (rxn00062), EC 3.6.1.3, 3.6.1.5, 3.6.1.8, 3.6.1.15, 3.6.3.1, 3.6.3.2, 3.6.3.3, 3.6.3.4, 3.6.3.5, 3.6.3.6, 3.6.3.7, 3.6.3.8, 3.6.3.9, 3.6.3.10, 3.6.3.11, 3.6.3.12, 3.6.3.14, 3.6.3.15, 3.6.3.16, 3.6.3.17, 3.6.3.18, 3.6.3.19, 3.6.3.20, 3.6.3.21, 3.6.3.22, 3.6.3.23, 3.6.3.24, 3.6.3.25, 3.6.3.26, 3.6.3.27, 3.6.3.28, 3.6.3.29, 3.6.3.30, 3.6.3.31, 3.6.3.32, 3.6.3.33, 3.6.3.34, 3.6.3.35, 3.6.3.36, 3.6.3.37, 3.6.3.38, 3.6.3.39, 3.6.3.40, 3.6.3.41, 3.6.3.42, 3.6.3.43, 3.6.3.44, 3.6.3.46, 3.6.3.47, 3.6.3.48, 3.6.3.49, 3.6.3.50, 3.6.3.51, 3.6.3.52, 3.6.3.53, 3.6.4.1, 3.6.4.2, 3.6.4.3, 3.6.4.4, 3.6.4.5, 3.6.4.6, 3.6.4.7, 3.6.4.8, 3.6.4.9, 3.6.4.10, 3.6.4.11, 3.6.1.-
   H2O + ATP -> ADP + Phosphate + H+  (cytosol)

2. ATP:carbamate phosphotransferase (rxn00114), EC 2.7.2.2
   ATP + CO2 + NH3 <-> ADP + H+ + Carbamoylphosphate  (cytosol)

3. Adenosine 5'-monophosphate phosphohydrolase (rxn00132), EC 3.1.3.5, 3.1.3.5
   H2O + AMP -> Phosphate + H+ + Adenosine  (cytosol)

4. ATP:adenosine 5'-phosphotransferase (rxn00134), EC 2.7.1.20, 2.7.1.74
   ATP + Adenosine -> ADP + AMP  (cytosol)

5. Adenosine:orthophosphate ribosyltransferase (rxn01138), EC 2.4.2.1
   Phosphate + H+ + Adenosine <-> Adenine + Ribose 1-phosphate  (cytosol)

6. AMP:pyrophosphate phosphoribosyltransferase (rxn00139), EC 2.4.2.7, 2.4.2.8
   PRPP + Adenine -> PPi + AMP  (cytosol)

7. Deoxyadenosine:orthophosphate ribosyltransferase (rxn01859), EC 2.4.2.1, 2.4.2.4
   Phosphate + H+ + Deoxyadenosine <-> Adenine + deoxyribose-1-phosphate  (cytosol)

8. Deoxyguanosine:orthophosphate ribosyltransferase (rxn01446), EC 2.4.2.1, 2.4.2.4
   Phosphate + H+ + Deoxyguanosine <-> Guanine + deoxyribose-1-phosphate  (cytosol)

9. GMP:pyrophosphate phosphoribosyltransferase (rxn00915), EC 2.4.2.7, 2.4.2.8, 2.4.2.22
   PRPP + Guanine -> PPi + GMP  (cytosol)

10. ATP:(d)GMP phosphotransferase (rxn00239), EC 2.7.4.8
   ATP + GMP <-> ADP + GDP  (cytosol)

11. Guanosine 5'-monophosphate phosphohydrolase (rxn00913), EC 3.1.3.5, 3.1.3.5
   H2O + GMP -> Phosphate + H+ + Guanosine  (cytosol)

12. guanosine:orthophosphate ribosyltransferase (rxn01548), EC 2.4.2.1, 2.4.2.15
   Phosphate + H+ + Guanosine <-> Guanine + Ribose 1-phosphate  (cytosol)

13. Guanine aminohydrolase (rxn01225), EC 3.5.4.3
   H2O + H+ + Guanine -> NH3 + XAN  (cytosol)

14. XMP:pyrophosphate phosphoribosyltransferase (rxn01544), EC 2.4.2.22, 2.4.2.8
   PRPP + XAN -> PPi + XMP  (cytosol)

15. IMP:NAD+ oxidoreductase (rxn00834), EC 1.1.1.205
   H2O + NAD + IMP <-> NADH + H+ + XMP  (cytosol)

16. Xanthosine-5'-phosphate:L-glutamine amido-ligase (AMP-forming) (rxn00917), EC 6.3.5.2
   H2O + ATP + L-Glutamine + XMP -> PPi + AMP + L-Glutamate + H+ + GMP  (cytosol)

17. Xanthosine 5'-phosphate phosphohydrolase (rxn01961), EC 3.1.3.5, 3.1.3.5
   H2O + XMP -> Phosphate + H+ + Xanthosine  (cytosol)

18. Xanthosine:orthophosphate ribosyltransferase (rxn01649), EC 2.4.2.1
   Phosphate + H+ + Xanthosine <-> XAN + Ribose 1-phosphate  (cytosol)

19. inosine:orthophosphate ribosyltransferase (rxn01358), EC 2.4.2.1, 2.4.2.15
   Phosphate + H+ + Inosine <-> HYXN + Ribose 1-phosphate  (cytosol)

20. Deoxyinosine:orthophosphate ribosyltransferase (rxn01985), EC 2.4.2.1, 2.4.2.4
   Phosphate + H+ + Deoxyinosine <-> HYXN + deoxyribose-1-phosphate  (cytosol)

21. Guanosine 5'-triphosphate pyrophosphohydrolase (rxn00301), EC 3.6.1.8, 3.6.1.19
   H2O + GTP -> PPi + GMP  (cytosol)

22. ATP:GTP 3'-pyrophosphotransferase (rxn00303), EC 2.7.6.5
   ATP + GTP -> AMP + Guanosine 5'-triphosphate,3'-diphosphate  (cytosol)

23. Guanosine 3'-diphosphate 5'-triphosphate 5'-phosphohydrolase (rxn02449), EC 3.6.1.11, 3.6.1.40
   H2O + Guanosine 5'-triphosphate,3'-diphosphate -> Phosphate + H+ + Guanosine 3',5'-bis(diphosphate)  (cytosol)

24. GTP:pyruvate O2-phosphotransferase (rxn00304), EC 2.7.1.40
   GDP + Phosphoenolpyruvate -> Pyruvate + GTP  (cytosol)

25. Inosine 5'-triphosphate pyrophosphohydrolase (rxn00514), EC 3.6.1.8, 3.6.1.19
   H2O + ITP -> PPi + IMP  (cytosol)

26. Inosine 5'-monophosphate phosphohydrolase (rxn00831), EC 3.1.3.5, 3.1.3.5
   H2O + IMP -> Phosphate + H+ + Inosine  (cytosol)

27. IMP:L-aspartate ligase (GDP-forming) (rxn00838), EC 6.3.4.4
   GTP + L-Aspartate + IMP <-> Phosphate + GDP + 2 H+ + Adenylosuccinate  (cytosol)

28. N6-(1,2-Dicarboxyethyl)AMP AMP-lyase (rxn00800), EC 4.3.2.2
   Adenylosuccinate <-> AMP + Fumarate  (cytosol)

29. 1-(5'-Phosphoribosyl)-5-amino-4-(N-succinocarboxamide)-imidazole (rxn03136), EC 4.3.2.2
   SAICAR <-> Fumarate + AICAR  (cytosol)

30. ADPribose ribophosphohydrolase (rxn00775), EC 3.6.1.13
   H2O + ADPribose -> AMP + ribose-5-phosphate  (cytosol)

31. 5-Phosphoribosylamine:pyrophosphate phosphoribosyltransferase (rxn00790), EC 2.4.2.14
   H2O + L-Glutamine + PRPP -> PPi + L-Glutamate + 5-Phosphoribosylamine  (cytosol)

32. 5-Phospho-D-ribosylamine:glycine ligase (ADP-forming) (rxn02895), EC 6.3.4.13
   ATP + Glycine + 5-Phosphoribosylamine -> ADP + Phosphate + H+ + GAR  (cytosol)

33. 10-Formyltetrahydrofolate:5'-phosphoribosylglycinamide (rxn03004), EC 2.1.2.2
   10-Formyltetrahydrofolate + GAR -> H+ + Tetrahydrofolate + N-Formyl-GAR  (cytosol)

34. 5'-Phosphoribosylformylglycinamide:L-glutamine amido-ligase (rxn03084), EC 6.3.5.3
   H2O + ATP + L-Glutamine + N-Formyl-GAR -> ADP + Phosphate + L-Glutamate + H+ + 5'-Phosphoribosylformylglycinamidine  (cytosol)

35. 2-(Formamido)-N1-(5-phosphoribosyl)acetamidine cyclo-ligase (rxn02937), EC 6.3.3.1
   ATP + 5'-Phosphoribosylformylglycinamidine <-> ADP + Phosphate + H+ + AIR  (cytosol)

36. XTP pyrophosphohydrolase (rxn01962), EC 3.6.1.19
   H2O + XTP -> PPi + XMP  (cytosol)

37. 2'-Deoxyinosine-5'-triphosphate pyrophosphohydrolase (rxn02518), EC 3.6.1.19
   H2O + dITP -> PPi + dIMP  (cytosol)

38. 2',3'-Cyclic AMP 3'-nucleotidohydrolase (rxn02521), EC 3.1.4.16
   H2O + 2',3'-Cyclic AMP -> 3'-AMP  (cytosol)

39. 3'-Adenosine monophosphate phosphohydrolase (rxn01139), EC 3.1.3.6
   H2O + 3'-AMP -> Phosphate + H+ + Adenosine  (cytosol)

40. 1-(5'-Phosphoribosyl)-5-amino-4-imidazolecarboxamide:pyrophosphate (rxn03039), EC 2.4.2.7
   PRPP + 5-Amino-4-imidazolecarboxyamide -> PPi + AICAR  (cytosol)

41. 2',3'-Cyclic GMP 3'-nucleotidohydrolase (rxn03483), EC 3.1.4.16
   H2O + 2',3'-Cyclic GMP -> Gp  (cytosol)

42. Guanosine 3'-phosphate phosphohydrolase (rxn01549), EC 3.1.3.6
   H2O + Gp -> Phosphate + H+ + Guanosine  (cytosol)

43. Ribonucleotide reductase: GDP (rxn05233), EC 1.17.4.1
   GDP + trdrd -> H2O + dGDP + trdox  (cytosol)

44. dATP:pyruvate O2-phosphotransferase (rxn01354), EC 2.7.1.40
   Phosphoenolpyruvate + dGDP -> Pyruvate + dGTP  (cytosol)

45. 2'-Deoxyguanosine 5'-triphosphate pyrophosphohydrolase (rxn01351), EC 3.6.1.19
   H2O + dGTP -> PPi + dGMP  (cytosol)

46. 2'-Deoxyguanosine 5'-monophosphate phosphohydrolase (rxn01445), EC 3.1.3.5, 3.1.3.5
   H2O + dGMP -> Phosphate + H+ + Deoxyguanosine  (cytosol)

47. dGTP triphosphohydrolase (rxn01352), EC 3.1.5.1
   H+ + Deoxyguanosine + Triphosphate -> H2O + dGTP  (cytosol)

48. ATP:(d)GMP phosphotransferase (rxn01509), EC 2.7.4.12, 2.7.4.8
   ATP + dGMP <-> ADP + dGDP  (cytosol)

49. Ribonucleotide reductase: GTP (rxn05234), EC 1.17.4.2
   GTP + trdrd -> H2O + dGTP + trdox  (cytosol)